Pathway: Lipoic acid metabolism - Paenibacillus sp. Y412MC10
KEGG pathway gym00785
Organism: Paenibacillus sp. Y412MC10 (Prokaryotes > Bacteria > Bacilli > Paenibacillus)
Derived from the reference map by orthology, which does not show that the pathway is active here.
Class: Metabolism > Metabolism of cofactors and vitamins

## Pyruvate oxidation, pyruvate => acetyl-CoA (module M00307, complete in this genome)
Step 1: Pyruvate + Thiamin diphosphate => 2-(alpha-Hydroxyethyl)thiamine diphosphate. Pyruvate + Thiamin diphosphate <=> 2-(alpha-Hydroxyethyl)thiamine diphosphate + CO2 (R00014, EC 1.2.4.1). Catalysed by pyruvate dehydrogenase E1 component subunit alpha: GYMC10_2401; pyruvate dehydrogenase E1 component subunit beta: GYMC10_2402.
Step 2: 2-(alpha-Hydroxyethyl)thiamine diphosphate + Enzyme N6-(lipoyl)lysine <=> [Dihydrolipoyllysine-residue acetyltransferase] S-acetyldihydrolipoyllysine + Thiamin diphosphate (R03270, EC 1.2.4.1). Catalysed by pyruvate dehydrogenase E1 component subunit alpha: GYMC10_2401; pyruvate dehydrogenase E1 component subunit beta: GYMC10_2402.
Step 3: [Dihydrolipoyllysine-residue acetyltransferase] S-acetyldihydrolipoyllysine => Acetyl-CoA + Enzyme N6-(dihydrolipoyl)lysine. Acetyl-CoA + Enzyme N6-(dihydrolipoyl)lysine <=> CoA + [Dihydrolipoyllysine-residue acetyltransferase] S-acetyldihydrolipoyllysine (R02569, EC 2.3.1.12). Catalysed by pyruvate dehydrogenase E2 component (dihydrolipoyllysine-residue acetyltransferase): GYMC10_2403.
* Alternative to steps 1-3: Pyruvate => Acetyl-CoA. Pyruvate + CoA + NAD+ <=> Acetyl-CoA + CO2 + NADH + H+ (R00209, EC 1.2.1.104). Catalysed by pyruvate dehydrogenase E1 component subunit alpha: GYMC10_2401; pyruvate dehydrogenase E1 component subunit beta: GYMC10_2402; dihydrolipoyl dehydrogenase: GYMC10_2124, GYMC10_2404; pyruvate dehydrogenase E2 component (dihydrolipoyllysine-residue acetyltransferase): GYMC10_2403. Alternatively: 2 Reduced ferredoxin + Acetyl-CoA + CO2 + 2 H+ <=> 2 Oxidized ferredoxin + Pyruvate + CoA (R01196, EC 1.2.7.1). Catalysed by pyruvate ferredoxin oxidoreductase alpha subunit: GYMC10_1001; pyruvate ferredoxin oxidoreductase gamma subunit: GYMC10_1000.
Step 4: Enzyme N6-(dihydrolipoyl)lysine <=> Enzyme N6-(lipoyl)lysine. Enzyme N6-(dihydrolipoyl)lysine + NAD+ <=> Enzyme N6-(lipoyl)lysine + NADH + H+ (R07618, EC 1.8.1.4). Catalysed by dihydrolipoyl dehydrogenase: GYMC10_2124, GYMC10_2404.

## Lipoic acid biosynthesis, plants and bacteria, octanoyl-ACP => dihydrolipoyl-E2/H (module M00881, complete in this genome)
Step 1: Octanoyl-[acp] => [Lipoyl-carrier protein E2]-N6-octanoyl-L-lysine. Octanoyl-[acp] + Lipoyl-carrier protein E2 <=> [Lipoyl-carrier protein E2]-N6-octanoyl-L-lysine + Acyl-carrier protein (R12427, EC 2.3.1.181). Catalysed by lipoyl(octanoyl) transferase: GYMC10_2128.
Step 2: [Lipoyl-carrier protein E2]-N6-octanoyl-L-lysine => Enzyme N6-(dihydrolipoyl)lysine. [Lipoyl-carrier protein E2]-N6-octanoyl-L-lysine + [Fe-S] cluster scaffold protein carrying a [4Fe-4S]2+ cluster + 2 S-Adenosyl-L-methionine + 2 Reduced [2Fe-2S] ferredoxin + 8 H+ <=> Enzyme N6-(dihydrolipoyl)lysine + [Fe-S] cluster scaffold protein + 2 Hydrogen sulfide + 4 Fe2+ + 2 L-Methionine + 2 5'-Deoxyadenosine + 2 Oxidized [2Fe-2S] ferredoxin (R12423, EC 2.8.1.8). Catalysed by lipoyl synthase: GYMC10_5495.
Step 3: From the substrate of step 1: Octanoyl-[acp] => [Glycine cleavage system H]-N6-octanoyl-L-lysine. Octanoyl-[acp] + Glycine cleavage system H <=> [Glycine cleavage system H]-N6-octanoyl-L-lysine + Acyl-carrier protein (R12428, EC 2.3.1.181). Catalysed by lipoyl(octanoyl) transferase: GYMC10_2128.
Step 4: [Glycine cleavage system H]-N6-octanoyl-L-lysine => Dihydrolipoylprotein. [Glycine cleavage system H]-N6-octanoyl-L-lysine + [Fe-S] cluster scaffold protein carrying a [4Fe-4S]2+ cluster + 2 S-Adenosyl-L-methionine + 2 Reduced [2Fe-2S] ferredoxin + 8 H+ <=> Dihydrolipoylprotein + [Fe-S] cluster scaffold protein + 2 Hydrogen sulfide + 4 Fe2+ + 2 L-Methionine + 2 5'-Deoxyadenosine + 2 Oxidized [2Fe-2S] ferredoxin (R12424, EC 2.8.1.8). Catalysed by lipoyl synthase: GYMC10_5495.

## Glycine cleavage system (module M00621, complete in this genome)
Step 1: Glycine + Lipoylprotein <=> [Protein]-S8-aminomethyldihydrolipoyllysine + CO2 (R03425, EC 1.4.4.2). Catalysed by glycine cleavage system P protein (glycine dehydrogenase) subunit 1: GYMC10_3645; glycine cleavage system P protein (glycine dehydrogenase) subunit 2: GYMC10_3646.
Step 2: [Protein]-S8-aminomethyldihydrolipoyllysine + Tetrahydrofolate <=> Dihydrolipoylprotein + 5,10-Methylenetetrahydrofolate + Ammonia (R04125, EC 2.1.2.10). Catalysed by glycine cleavage system T protein (aminomethyltransferase): GYMC10_3644.
Step 3: Dihydrolipoylprotein <=> Lipoylprotein. Dihydrolipoylprotein + NAD+ <=> Lipoylprotein + NADH + H+ (R03815, EC 1.8.1.4). Catalysed by dihydrolipoyl dehydrogenase: GYMC10_2124, GYMC10_2404.
Step 4: From the substrate of step 2: Glycine + Tetrahydrofolate => Ammonia + 5,10-Methylenetetrahydrofolate. Glycine + Tetrahydrofolate + NAD+ <=> 5,10-Methylenetetrahydrofolate + Ammonia + CO2 + NADH + H+ (R01221, EC 1.4.1.27). Catalysed by glycine cleavage system P protein (glycine dehydrogenase) subunit 1: GYMC10_3645; glycine cleavage system P protein (glycine dehydrogenase) subunit 2: GYMC10_3646; dihydrolipoyl dehydrogenase: GYMC10_2124, GYMC10_2404; glycine cleavage system T protein (aminomethyltransferase): GYMC10_3644; glycine cleavage system H protein: GYMC10_3643.

## Further reactions
* Dihydrolipoylprotein => Enzyme N6-(dihydrolipoyl)lysine. Dihydrolipoylprotein + Lipoyl-carrier protein E2 <=> Glycine cleavage system H + Enzyme N6-(dihydrolipoyl)lysine (R12432, EC 2.3.1.204). Catalysed by lipoyl-[GcvH]:protein N-lipoyltransferase: GYMC10_6039.
* Links Enzyme N6-(dihydrolipoyl)lysine + 2-Methylpropanoyl-CoA and [Dihydrolipoyllysine-residue (2-methylpropanoyl)transferase] S-(2-methylpropanoyl)dihydrolipoyllysine. 2-Methylpropanoyl-CoA + Enzyme N6-(dihydrolipoyl)lysine <=> CoA + [Dihydrolipoyllysine-residue (2-methylpropanoyl)transferase] S-(2-methylpropanoyl)dihydrolipoyllysine (R02662, EC 2.3.1.168). Catalysed by 2-oxoisovalerate dehydrogenase E2 component (dihydrolipoyl transacylase): GYMC10_2127.
* Links Enzyme N6-(dihydrolipoyl)lysine + (S)-2-Methylbutanoyl-CoA and [Dihydrolipoyllysine-residue (2-methylpropanoyl)transferase] S-(2-methylbutanoyl)dihydrolipoyllysine. (S)-2-Methylbutanoyl-CoA + Enzyme N6-(dihydrolipoyl)lysine <=> CoA + [Dihydrolipoyllysine-residue (2-methylpropanoyl)transferase] S-(2-methylbutanoyl)dihydrolipoyllysine (R03174, EC 2.3.1.168). Catalysed by 2-oxoisovalerate dehydrogenase E2 component (dihydrolipoyl transacylase): GYMC10_2127.
* Links Enzyme N6-(dihydrolipoyl)lysine + 3-Methylbutanoyl-CoA and [Dihydrolipoyllysine-residue (2-methylpropanoyl)transferase] S-(3-methylbutanoyl)dihydrolipoyllysine. 3-Methylbutanoyl-CoA + Enzyme N6-(dihydrolipoyl)lysine <=> CoA + [Dihydrolipoyllysine-residue (2-methylpropanoyl)transferase] S-(3-methylbutanoyl)dihydrolipoyllysine (R04097, EC 2.3.1.168). Catalysed by 2-oxoisovalerate dehydrogenase E2 component (dihydrolipoyl transacylase): GYMC10_2127.
* 2-Oxoglutarate + Thiamin diphosphate => 3-Carboxy-1-hydroxypropyl-ThPP. 2-Oxoglutarate + Thiamin diphosphate <=> 3-Carboxy-1-hydroxypropyl-ThPP + CO2 (R00621, EC 1.2.4.2). Catalysed by 2-oxoglutarate dehydrogenase E1 component: GYMC10_4029.
* 3-Carboxy-1-hydroxypropyl-ThPP + Enzyme N6-(lipoyl)lysine <=> [Dihydrolipoyllysine-residue succinyltransferase] S-succinyldihydrolipoyllysine + Thiamin diphosphate (R03316, EC 1.2.4.2). Catalysed by 2-oxoglutarate dehydrogenase E1 component: GYMC10_4029.
* Links Thiamin diphosphate + 3-Methyl-2-oxobutanoic acid and 2-Methyl-1-hydroxypropyl-ThPP. 3-Methyl-2-oxobutanoic acid + Thiamin diphosphate <=> 2-Methyl-1-hydroxypropyl-ThPP + CO2 (R07599, EC 1.2.4.4). Catalysed by 2-oxoisovalerate dehydrogenase E1 component subunit alpha: GYMC10_2125; 2-oxoisovalerate dehydrogenase E1 component subunit beta: GYMC10_2126.
* Links 2-Methyl-1-hydroxypropyl-ThPP + Enzyme N6-(lipoyl)lysine and Thiamin diphosphate + [Dihydrolipoyllysine-residue (2-methylpropanoyl)transferase] S-(2-methylpropanoyl)dihydrolipoyllysine. 2-Methyl-1-hydroxypropyl-ThPP + Enzyme N6-(lipoyl)lysine <=> [Dihydrolipoyllysine-residue (2-methylpropanoyl)transferase] S-(2-methylpropanoyl)dihydrolipoyllysine + Thiamin diphosphate (R07600, EC 1.2.4.4). Catalysed by 2-oxoisovalerate dehydrogenase E1 component subunit alpha: GYMC10_2125; 2-oxoisovalerate dehydrogenase E1 component subunit beta: GYMC10_2126.
* Links Thiamin diphosphate + 4-Methyl-2-oxopentanoate and 3-Methyl-1-hydroxybutyl-ThPP. 4-Methyl-2-oxopentanoate + Thiamin diphosphate <=> 3-Methyl-1-hydroxybutyl-ThPP + CO2 (R07601, EC 1.2.4.4). Catalysed by 2-oxoisovalerate dehydrogenase E1 component subunit alpha: GYMC10_2125; 2-oxoisovalerate dehydrogenase E1 component subunit beta: GYMC10_2126.
* Links 3-Methyl-1-hydroxybutyl-ThPP + Enzyme N6-(lipoyl)lysine and Thiamin diphosphate + [Dihydrolipoyllysine-residue (2-methylpropanoyl)transferase] S-(3-methylbutanoyl)dihydrolipoyllysine. 3-Methyl-1-hydroxybutyl-ThPP + Enzyme N6-(lipoyl)lysine <=> [Dihydrolipoyllysine-residue (2-methylpropanoyl)transferase] S-(3-methylbutanoyl)dihydrolipoyllysine + Thiamin diphosphate (R07602, EC 1.2.4.4). Catalysed by 2-oxoisovalerate dehydrogenase E1 component subunit alpha: GYMC10_2125; 2-oxoisovalerate dehydrogenase E1 component subunit beta: GYMC10_2126.
* Links Thiamin diphosphate + (S)-3-Methyl-2-oxopentanoic acid and 2-Methyl-1-hydroxybutyl-ThPP. (S)-3-Methyl-2-oxopentanoic acid + Thiamin diphosphate <=> 2-Methyl-1-hydroxybutyl-ThPP + CO2 (R07603, EC 1.2.4.4). Catalysed by 2-oxoisovalerate dehydrogenase E1 component subunit alpha: GYMC10_2125; 2-oxoisovalerate dehydrogenase E1 component subunit beta: GYMC10_2126.
* Links 2-Methyl-1-hydroxybutyl-ThPP + Enzyme N6-(lipoyl)lysine and Thiamin diphosphate + [Dihydrolipoyllysine-residue (2-methylpropanoyl)transferase] S-(2-methylbutanoyl)dihydrolipoyllysine. 2-Methyl-1-hydroxybutyl-ThPP + Enzyme N6-(lipoyl)lysine <=> [Dihydrolipoyllysine-residue (2-methylpropanoyl)transferase] S-(2-methylbutanoyl)dihydrolipoyllysine + Thiamin diphosphate (R07604, EC 1.2.4.4). Catalysed by 2-oxoisovalerate dehydrogenase E1 component subunit alpha: GYMC10_2125; 2-oxoisovalerate dehydrogenase E1 component subunit beta: GYMC10_2126.
* [Dihydrolipoyllysine-residue succinyltransferase] S-glutaryldihydrolipoyllysine => Enzyme N6-(dihydrolipoyl)lysine + Glutaryl-CoA. Glutaryl-CoA + Enzyme N6-(dihydrolipoyl)lysine <=> CoA + [Dihydrolipoyllysine-residue succinyltransferase] S-glutaryldihydrolipoyllysine (R02571, EC 2.3.1.61). Catalysed by 2-oxoglutarate dehydrogenase E2 component (dihydrolipoamide succinyltransferase): GYMC10_4028.
* [Dihydrolipoyllysine-residue succinyltransferase] S-succinyldihydrolipoyllysine => Succinyl-CoA + Enzyme N6-(dihydrolipoyl)lysine. Succinyl-CoA + Enzyme N6-(dihydrolipoyl)lysine <=> CoA + [Dihydrolipoyllysine-residue succinyltransferase] S-succinyldihydrolipoyllysine (R02570, EC 2.3.1.61). Catalysed by 2-oxoglutarate dehydrogenase E2 component (dihydrolipoamide succinyltransferase): GYMC10_4028.
* (R)-Lipoate => Lipoyl-AMP. ATP + (R)-Lipoate <=> Diphosphate + Lipoyl-AMP (R07770, EC 6.3.1.20). Catalysed by lipoate---protein ligase: GYMC10_5191.
* Octanoic acid => [Lipoyl-carrier protein E2]-N6-octanoyl-L-lysine. ATP + Octanoic acid + Lipoyl-carrier protein E2 <=> [Lipoyl-carrier protein E2]-N6-octanoyl-L-lysine + AMP + Diphosphate (R12429, EC 6.3.1.20). Catalysed by lipoate---protein ligase: GYMC10_5191.
* (R)-Lipoate => Lipoylprotein. ATP + (R)-Lipoate + Glycine cleavage system H <=> Lipoylprotein + AMP + Diphosphate (R12433, EC 6.3.1.20). Catalysed by lipoate---protein ligase: GYMC10_5191.
* Dihydrolipoate => Dihydrolipoyl-AMP. ATP + Dihydrolipoate <=> Dihydrolipoyl-AMP + Diphosphate (R12434). Catalysed by lipoate---protein ligase: GYMC10_5191.
* (R)-Lipoate => Enzyme N6-(lipoyl)lysine. ATP + (R)-Lipoate + Lipoyl-carrier protein E2 <=> Enzyme N6-(lipoyl)lysine + AMP + Diphosphate (R12449, EC 6.3.1.20). Catalysed by lipoate---protein ligase: GYMC10_5191.

## Modules complete in this genome
* Glycine cleavage system (M00621)
* Pyruvate oxidation, pyruvate => acetyl-CoA (M00307)
* Lipoic acid biosynthesis, plants and bacteria, octanoyl-ACP => dihydrolipoyl-E2/H (M00881)
